AGORA2 Streptococcus sobrinus TCI 13: Starch and sucrose metabolism
Organism: Streptococcus sobrinus TCI 13
13 reactions and 11 genes.

1. Amylomaltase (maltotriose) (AMALT1), EC 2.4.1.25
   Maltose + maltotriose -> D-glucose + Maltotetraose  (cytosol)
   Genes: IYW_RS0107295

2. Amylomaltase (maltotetraose) (AMALT2), EC 2.4.1.25
   Maltose + Maltotetraose -> D-glucose + maltopentaose  (cytosol)
   Genes: IYW_RS0107295

3. Amylomaltase (maltopentaose) (AMALT3), EC 2.4.1.25
   Maltose + maltopentaose -> D-glucose + Maltohexaose  (cytosol)
   Genes: IYW_RS0107295

4. Amylomaltase (maltohexaose) (AMALT4), EC 2.4.1.25
   Maltose + Maltohexaose -> D-glucose + maltoheptaose  (cytosol)
   Genes: IYW_RS0107295

5. Maltodextrin phosphorylase (maltoheptaose) (MLTP3), EC 2.4.1.1
   maltoheptaose + phosphate <-> D-Glucose 1-phosphate + Maltohexaose  (cytosol)
   Genes: IYW_RS0107290

6. Maltodextrin phosphorylase (maltopentaose) (MLTP1), EC 2.4.1.1
   maltopentaose + phosphate <-> D-Glucose 1-phosphate + Maltotetraose  (cytosol)
   Genes: IYW_RS0107290

7. Maltodextrin phosphorylase (maltohexaose) (MLTP2), EC 2.4.1.1
   Maltohexaose + phosphate <-> D-Glucose 1-phosphate + maltopentaose  (cytosol)
   Genes: IYW_RS0107290

8. beta-fructofuranosidase (FFSD), EC 3.2.1.26
   H2O + Sucrose 6-phosphate -> D-Fructose + D-Glucose 6-phosphate  (cytosol)
   Genes: IYW_RS0104135

9. glycogen synthase (ADPGlc) (GLCS1), EC 2.4.1.21
   ADP alpha-D-glucoside(2-) -> ADP + Glycogen + H+  (cytosol)
   Genes: IYW_RS0101695

10. glycogen phosphorylase (GLCP)
   Glycogen + phosphate -> D-Glucose 1-phosphate  (cytosol)
   Genes: IYW_RS0107290 or IYW_RS0101700

11. Alpha-Glucosidase (MALT), EC 3.2.1.20
   H2O + Maltose -> 2 D-glucose  (cytosol)
   Genes: IYW_RS0101155 or IYW_RS0101560

12. maltose O-acetyltransferase (MALTATr), EC 2.3.1.79
   Acetyl-CoA + Maltose <-> Acetyl-maltose + CoA  (cytosol)
   Genes: IYW_RS0103130 or IYW_RS0101365 or IYW_RS0101370

13. trehalose-6-phosphate hydrolase (TRE6PH), EC 3.2.1.93
   H2O + alpha,alpha-Trehalose 6-phosphate -> D-Glucose 6-phosphate + D-glucose  (cytosol)
   Genes: IYW_RS0107680